Pathway: Metabolic pathways - Nostoc sphaeroides (part 2 of 7)
KEGG pathway nsh01100
Organism: Nostoc sphaeroides (Prokaryotes > Bacteria > Cyanobacteriota > Nostoc)
Genes are placed on KEGG's reference pathway by orthology. The organism may not use every step.

UDP-MurNAc biosynthesis, Fru-6P => UDP-MurNAc (module M00995, complete in this genome):
1) D-Fructose 6-phosphate <=> D-Glucosamine 6-phosphate. L-Glutamine + D-Fructose 6-phosphate <=> L-Glutamate + D-Glucosamine 6-phosphate (R00768, EC 2.6.1.16). Catalysed by glutamine---fructose-6-phosphate transaminase (isomerizing): GXM_01314.
2) D-Glucosamine 6-phosphate <=> alpha-D-Glucosamine 1-phosphate. alpha-D-Glucosamine 1-phosphate <=> D-Glucosamine 6-phosphate (R02060, EC 5.4.2.10). Catalysed by phosphoglucosamine mutase: GXM_02140.
3) alpha-D-Glucosamine 1-phosphate <=> N-Acetyl-alpha-D-glucosamine 1-phosphate. Acetyl-CoA + alpha-D-Glucosamine 1-phosphate <=> CoA + N-Acetyl-alpha-D-glucosamine 1-phosphate (R05332, EC 2.3.1.157). Catalysed by bifunctional UDP-N-acetylglucosamine pyrophosphorylase / glucosamine-1-phosphate N-acetyltransferase: GXM_03480.
4) N-Acetyl-alpha-D-glucosamine 1-phosphate <=> UDP-N-acetyl-alpha-D-glucosamine. UTP + N-Acetyl-alpha-D-glucosamine 1-phosphate <=> Diphosphate + UDP-N-acetyl-alpha-D-glucosamine (R00416, EC 2.7.7.23). Catalysed by bifunctional UDP-N-acetylglucosamine pyrophosphorylase / glucosamine-1-phosphate N-acetyltransferase: GXM_03480.
5) UDP-N-acetyl-alpha-D-glucosamine <=> UDP-N-acetyl-3-(1-carboxyvinyl)-D-glucosamine. Phosphoenolpyruvate + UDP-N-acetyl-alpha-D-glucosamine <=> UDP-N-acetyl-3-(1-carboxyvinyl)-D-glucosamine + Orthophosphate (R00660, EC 2.5.1.7). Catalysed by UDP-N-acetylglucosamine 1-carboxyvinyltransferase: GXM_03326.
6) UDP-N-acetyl-3-(1-carboxyvinyl)-D-glucosamine <=> UDP-N-acetylmuramate. UDP-N-acetylmuramate + NAD+ <=> UDP-N-acetyl-3-(1-carboxyvinyl)-D-glucosamine + NADH + H+ (R03191, EC 1.3.1.98). Catalysed by UDP-N-acetylmuramate dehydrogenase: GXM_00757. Alternatively: UDP-N-acetylmuramate + NADP+ <=> UDP-N-acetyl-3-(1-carboxyvinyl)-D-glucosamine + NADPH + H+ (R03192, EC 1.3.1.98). Catalysed by UDP-N-acetylmuramate dehydrogenase: GXM_00757.

Tryptophan biosynthesis, chorismate => tryptophan (module M00023, complete in this genome):
1) Chorismate <=> Anthranilate. Chorismate + Ammonia <=> Anthranilate + Pyruvate + H2O (R00985, EC 4.1.3.27). Catalysed by anthranilate synthase component I: GXM_02122; anthranilate synthase component II: GXM_04169; anthranilate synthase: GXM_02320. Alternatively: Chorismate + L-Glutamine <=> Anthranilate + Pyruvate + L-Glutamate (R00986, EC 4.1.3.27). Catalysed by anthranilate synthase component I: GXM_02122; anthranilate synthase component II: GXM_04169; anthranilate synthase: GXM_02320.
2) Anthranilate <=> N-(5-Phospho-D-ribosyl)anthranilate. N-(5-Phospho-D-ribosyl)anthranilate + Diphosphate <=> Anthranilate + 5-Phospho-alpha-D-ribose 1-diphosphate (R01073, EC 2.4.2.18). Catalysed by anthranilate phosphoribosyltransferase: GXM_02326.
3) N-(5-Phospho-D-ribosyl)anthranilate <=> 1-(2-Carboxyphenylamino)-1-deoxy-D-ribulose 5-phosphate (R03509, EC 5.3.1.24). Catalysed by phosphoribosylanthranilate isomerase: GXM_04000.
4) 1-(2-Carboxyphenylamino)-1-deoxy-D-ribulose 5-phosphate <=> Indoleglycerol phosphate. 1-(2-Carboxyphenylamino)-1-deoxy-D-ribulose 5-phosphate <=> Indoleglycerol phosphate + CO2 + H2O (R03508, EC 4.1.1.48). Catalysed by indole-3-glycerol phosphate synthase: GXM_02321, GXM_06727.
5) Indoleglycerol phosphate <=> L-Tryptophan. L-Serine + Indoleglycerol phosphate <=> L-Tryptophan + D-Glyceraldehyde 3-phosphate + H2O (R02722, EC 4.2.1.20). Catalysed by tryptophan synthase alpha chain: GXM_02180, GXM_02324; tryptophan synthase beta chain: GXM_02325, GXM_06131.

Threonine biosynthesis, aspartate => homoserine => threonine (module M00018, complete in this genome):
1) L-Aspartate <=> 4-Phospho-L-aspartate. Reaction R00480 (GXM_00054), as in step 1 of module M00527.
2) 4-Phospho-L-aspartate <=> L-Aspartate 4-semialdehyde. Reaction R02291 (GXM_03498), as in step 2 of module M00527.
3) L-Aspartate 4-semialdehyde <=> L-Homoserine. L-Homoserine + NAD+ <=> L-Aspartate 4-semialdehyde + NADH + H+ (R01773, EC 1.1.1.3). Catalysed by homoserine dehydrogenase: GXM_04834. Alternatively: L-Homoserine + NADP+ <=> L-Aspartate 4-semialdehyde + NADPH + H+ (R01775, EC 1.1.1.3). Catalysed by homoserine dehydrogenase: GXM_04834.
4) L-Homoserine <=> O-Phospho-L-homoserine. ATP + L-Homoserine <=> ADP + O-Phospho-L-homoserine (R01771, EC 2.7.1.39). Catalysed by homoserine kinase: GXM_06393.
5) O-Phospho-L-homoserine <=> L-Threonine. O-Phospho-L-homoserine + H2O <=> L-Threonine + Orthophosphate (R01466, EC 4.2.3.1). Catalysed by threonine synthase: GXM_02401, GXM_02409.

Ornithine-ammonia cycle (module M00978, complete in this genome):
1) Ammonia <=> L-Glutamine. ATP + L-Glutamate + Ammonia <=> ADP + Orthophosphate + L-Glutamine (R00253, EC 6.3.1.2). Catalysed by glutamine synthetase: GXM_01894.
2) L-Glutamine <=> Carbamoyl phosphate. 2 ATP + L-Glutamine + HCO3- + H2O <=> 2 ADP + Orthophosphate + L-Glutamate + Carbamoyl phosphate (R00575, EC 6.3.5.5). Catalysed by carbamoyl-phosphate synthase large subunit: GXM_03856; carbamoyl-phosphate synthase small subunit: GXM_01628.
3) Carbamoyl phosphate <=> L-Citrulline. Carbamoyl phosphate + L-Ornithine <=> Orthophosphate + L-Citrulline (R01398, EC 2.1.3.3). Catalysed by ornithine carbamoyltransferase: GXM_02901.
4) L-Citrulline <=> N-(L-Arginino)succinate. ATP + L-Citrulline + L-Aspartate <=> AMP + Diphosphate + N-(L-Arginino)succinate (R01954, EC 6.3.4.5). Catalysed by argininosuccinate synthase: GXM_04286.
5) N-(L-Arginino)succinate <=> L-Arginine. N-(L-Arginino)succinate <=> Fumarate + L-Arginine (R01086, EC 4.3.2.1). Catalysed by argininosuccinate lyase: GXM_03813.
6) L-Arginine <=> CO2 + Ammonia. L-Arginine + 2 H2O <=> L-Ornithine + CO2 + 2 Ammonia (R13308, EC 3.5.3.27). Catalysed by arginine dihydrolase / ornithine cyclodeaminase: GXM_06923.

Ornithine biosynthesis, glutamate => ornithine (module M00028, complete in this genome):
1) L-Glutamate <=> N-Acetyl-L-glutamate. Acetyl-CoA + L-Glutamate <=> CoA + N-Acetyl-L-glutamate (R00259, EC 2.3.1.1). Catalysed by amino-acid N-acetyltransferase: GXM_03663; glutamate N-acetyltransferase / amino-acid N-acetyltransferase: GXM_06827, GXM_07433.
2) N-Acetyl-L-glutamate <=> N-Acetyl-L-glutamate 5-phosphate. ATP + N-Acetyl-L-glutamate <=> ADP + N-Acetyl-L-glutamate 5-phosphate (R02649, EC 2.7.2.8). Catalysed by acetylglutamate kinase: GXM_01515.
3) N-Acetyl-L-glutamate 5-phosphate <=> N-Acetyl-L-glutamate 5-semialdehyde. N-Acetyl-L-glutamate 5-semialdehyde + Orthophosphate + NADP+ <=> N-Acetyl-L-glutamate 5-phosphate + NADPH + H+ (R03443, EC 1.2.1.38). Catalysed by N-acetyl-gamma-glutamyl-phosphate reductase: GXM_05111, GXM_06093.
4) N-Acetyl-L-glutamate 5-semialdehyde <=> N-Acetylornithine. N-Acetylornithine + 2-Oxoglutarate <=> N-Acetyl-L-glutamate 5-semialdehyde + L-Glutamate (R02283, EC 2.6.1.11). Catalysed by acetylornithine/N-succinyldiaminopimelate aminotransferase: GXM_00446.
5) N-Acetylornithine <=> L-Ornithine. N-Acetylornithine + L-Glutamate <=> L-Ornithine + N-Acetyl-L-glutamate (R02282, EC 2.3.1.35). Catalysed by glutamate N-acetyltransferase / amino-acid N-acetyltransferase: GXM_06827, GXM_07433.

Guanine ribonucleotide biosynthesis, IMP => GDP,GTP (module M00050, complete in this genome):
1) IMP <=> Xanthosine 5'-phosphate. IMP + NAD+ + H2O <=> Xanthosine 5'-phosphate + NADH + H+ (R01130, EC 1.1.1.205). Catalysed by IMP dehydrogenase: GXM_06712.
2) Xanthosine 5'-phosphate <=> GMP. ATP + Xanthosine 5'-phosphate + Ammonia <=> AMP + Diphosphate + GMP (R01230, EC 6.3.5.2). Catalysed by GMP synthase (glutamine-hydrolysing): GXM_01945. Alternatively: ATP + Xanthosine 5'-phosphate + L-Glutamine + H2O <=> AMP + Diphosphate + GMP + L-Glutamate (R01231, EC 6.3.5.2). Catalysed by GMP synthase (glutamine-hydrolysing): GXM_01945.
3) GMP <=> GDP. ATP + GMP <=> ADP + GDP (R00332, EC 2.7.4.8). Catalysed by guanylate kinase: GXM_03039.
4) GDP <=> GTP. ATP + GDP <=> ADP + GTP (R00330, EC 2.7.4.6). Catalysed by nucleoside-diphosphate kinase: GXM_01529.

Pyrimidine ribonucleotide biosynthesis, UMP => UDP/UTP,CDP/CTP (module M00052, complete in this genome):
1) UMP <=> UDP. ATP + UMP <=> ADP + UDP (R00158, EC 2.7.4.22). Catalysed by uridylate kinase: GXM_01356.
2) UDP <=> UTP. ATP + UDP <=> ADP + UTP (R00156, EC 2.7.4.6). Catalysed by nucleoside-diphosphate kinase: GXM_01529.
3) UTP <=> CTP. ATP + UTP + Ammonia <=> ADP + Orthophosphate + CTP (R00571, EC 6.3.4.2). Catalysed by CTP synthase: GXM_00604. Alternatively: ATP + UTP + L-Glutamine + H2O <=> ADP + Orthophosphate + CTP + L-Glutamate (R00573, EC 6.3.4.2). Catalysed by CTP synthase: GXM_00604.
4) CTP <=> CDP. ATP + CDP <=> ADP + CTP (R00570, EC 2.7.4.6). Catalysed by nucleoside-diphosphate kinase: GXM_01529.

Pentose phosphate pathway, oxidative phase, glucose-6P => ribulose-5P (module M00006, complete in this genome):
1) beta-D-Glucose 6-phosphate <=> D-Glucono-1,5-lactone 6-phosphate. beta-D-Glucose 6-phosphate + NADP+ <=> D-Glucono-1,5-lactone 6-phosphate + NADPH + H+ (R02736, EC 1.1.1.363, 1.1.1.49). Catalysed by glucose-6-phosphate 1-dehydrogenase: GXM_05792. Alternatively: beta-D-Glucose 6-phosphate + NAD+ <=> D-Glucono-1,5-lactone 6-phosphate + NADH + H+ (R10907, EC 1.1.1.363). Catalysed by glucose-6-phosphate 1-dehydrogenase: GXM_05792.
2) D-Glucono-1,5-lactone 6-phosphate <=> 6-Phospho-D-gluconate. D-Glucono-1,5-lactone 6-phosphate + H2O <=> 6-Phospho-D-gluconate (R02035, EC 3.1.1.31). Catalysed by 6-phosphogluconolactonase: GXM_03952.
3) 6-Phospho-D-gluconate <=> D-Ribulose 5-phosphate. 6-Phospho-D-gluconate + NADP+ <=> D-Ribulose 5-phosphate + CO2 + NADPH + H+ (R01528, EC 1.1.1.44). Catalysed by 6-phosphogluconate dehydrogenase: GXM_01731. Alternatively: 6-Phospho-D-gluconate + NAD+ <=> D-Ribulose 5-phosphate + CO2 + NADH + H+ (R10221, EC 1.1.1.343). Catalysed by 6-phosphogluconate dehydrogenase: GXM_01731.

NAD biosynthesis, aspartate => quinolinate => NAD (module M00115, complete in this genome):
1) L-Aspartate <=> Iminoaspartate. L-Aspartate + Oxygen <=> Iminoaspartate + Hydrogen peroxide (R00481, EC 1.4.3.16). Catalysed by L-aspartate oxidase: GXM_02857.
2) Iminoaspartate <=> Quinolinate. Quinolinate + 2 H2O + Orthophosphate <=> Iminoaspartate + Glycerone phosphate (R04292, EC 2.5.1.72). Catalysed by quinolinate synthase: GXM_05484.
3) Quinolinate <=> Nicotinate D-ribonucleotide. Nicotinate D-ribonucleotide + Diphosphate + CO2 <=> Quinolinate + 5-Phospho-alpha-D-ribose 1-diphosphate (R03348, EC 2.4.2.19). Catalysed by nicotinate-nucleotide pyrophosphorylase (carboxylating): GXM_01866.
4) Nicotinate D-ribonucleotide <=> Deamino-NAD+. ATP + Nicotinate D-ribonucleotide <=> Diphosphate + Deamino-NAD+ (R03005, EC 2.7.7.18). Catalysed by nicotinate-nucleotide adenylyltransferase: GXM_00759, GXM_06981.
5) Deamino-NAD+ <=> NAD+. ATP + Deamino-NAD+ + L-Glutamine + H2O <=> AMP + Diphosphate + NAD+ + L-Glutamate (R00257, EC 6.3.5.1). Catalysed by NAD+ synthase (glutamine-hydrolysing): GXM_06983.

Molybdenum cofactor biosynthesis, GTP => molybdenum cofactor (module M00880, complete in this genome):
1) GTP <=> (8S)-3',8-Cyclo-7,8-dihydroguanosine 5'-triphosphate. GTP + S-Adenosyl-L-methionine + Reduced acceptor <=> (8S)-3',8-Cyclo-7,8-dihydroguanosine 5'-triphosphate + 5'-Deoxyadenosine + L-Methionine + Acceptor (R09394, EC 4.1.99.22). Catalysed by GTP 3',8-cyclase: GXM_04012.
2) (8S)-3',8-Cyclo-7,8-dihydroguanosine 5'-triphosphate <=> Precursor Z. (8S)-3',8-Cyclo-7,8-dihydroguanosine 5'-triphosphate + H2O <=> Precursor Z + Diphosphate (R11372, EC 4.6.1.17). Catalysed by cyclic pyranopterin monophosphate synthase: GXM_00115.
3) Precursor Z <=> Molybdopterin. Precursor Z + 2 Thiocarboxy-[sulfur-carrier protein] <=> Molybdopterin + 2 Sulfur-carrier protein (R09395, EC 2.8.1.12). Catalysed by molybdopterin synthase catalytic subunit: GXM_05818.
4) Molybdopterin <=> Adenylated molybdopterin. ATP + Molybdopterin <=> Diphosphate + Adenylated molybdopterin (R09726, EC 2.7.7.75). Catalysed by molybdopterin adenylyltransferase: GXM_03144.
5) Adenylated molybdopterin <=> Molybdoenzyme molybdenum cofactor. Adenylated molybdopterin + Molybdate <=> Molybdoenzyme molybdenum cofactor + AMP + H2O (R09735, EC 2.10.1.1). Catalysed by molybdopterin molybdotransferase: GXM_06408.

Biotin biosynthesis, BioU pathway, pimeloyl-ACP/CoA => biotin (module M00950, complete in this genome):
1) Pimeloyl-[acyl-carrier protein] <=> 8-Amino-7-oxononanoate. Pimeloyl-[acyl-carrier protein] + L-Alanine <=> 8-Amino-7-oxononanoate + Acyl-carrier protein + CO2 (R10124, EC 2.3.1.47). Catalysed by 8-amino-7-oxononanoate synthase: GXM_02274.
2) New starting compound: Pimeloyl-CoA <=> 8-Amino-7-oxononanoate. Pimeloyl-CoA + L-Alanine <=> 8-Amino-7-oxononanoate + CoA + CO2 (R03210, EC 2.3.1.47). Catalysed by 8-amino-7-oxononanoate synthase: GXM_02274.
3) 8-Amino-7-oxononanoate <=> 8-Amino-7-(carboxyamino)nonanoate. 8-Amino-7-oxononanoate + Protein lysine + CO2 <=> 8-Amino-7-(carboxyamino)nonanoate + [Protein]-(S)-2-amino-6-oxohexanoate (R12935, EC 2.6.1.121). Catalysed by 8-amino-7-oxononanoate carboxylating dehydrogenase: GXM_05630.
4) 8-Amino-7-(carboxyamino)nonanoate <=> Dethiobiotin. 8-Amino-7-(carboxyamino)nonanoate + ATP <=> Dethiobiotin + ADP + Orthophosphate (R12934, EC 6.3.3.3). Catalysed by dethiobiotin synthetase: GXM_06669.
5) Dethiobiotin <=> Biotin. Dethiobiotin + Sulfur donor + 2 S-Adenosyl-L-methionine + 2 e- + 2 H+ <=> Biotin + 2 L-Methionine + 2 5'-Deoxyadenosine (R01078, EC 2.8.1.6). Catalysed by biotin synthase: GXM_05236.

Adenine ribonucleotide biosynthesis, IMP => ADP,ATP (module M00049, complete in this genome):
1) IMP <=> N6-(1,2-Dicarboxyethyl)-AMP. GTP + IMP + L-Aspartate <=> GDP + Orthophosphate + N6-(1,2-Dicarboxyethyl)-AMP (R01135, EC 6.3.4.4). Catalysed by adenylosuccinate synthase: GXM_06870.
2) N6-(1,2-Dicarboxyethyl)-AMP <=> AMP. N6-(1,2-Dicarboxyethyl)-AMP <=> Fumarate + AMP (R01083, EC 4.3.2.2). Catalysed by adenylosuccinate lyase: GXM_04125.
3) AMP <=> ADP. ATP + AMP <=> 2 ADP (R00127, EC 2.7.4.3). Catalysed by adenylate kinase: GXM_03949, GXM_04710.
4) ADP <=> ATP. ATP + NDP <=> ADP + Nucleoside triphosphate (R00331, EC 2.7.4.6). Catalysed by nucleoside-diphosphate kinase: GXM_01529.

Assimilatory sulfate reduction, sulfate => H2S (module M00176, complete in this genome):
1) Sulfate <=> Adenylyl sulfate. ATP + Sulfate <=> Diphosphate + Adenylyl sulfate (R00529, EC 2.7.7.4). Catalysed by sulfate adenylyltransferase: GXM_00376.
2) Adenylyl sulfate <=> 3'-Phosphoadenylyl sulfate. ATP + Adenylyl sulfate <=> ADP + 3'-Phosphoadenylyl sulfate (R00509, EC 2.7.1.25). Catalysed by adenylylsulfate kinase: GXM_05402.
3) 3'-Phosphoadenylyl sulfate <=> Sulfite. Thioredoxin + 3'-Phosphoadenylyl sulfate <=> Thioredoxin disulfide + Sulfite + Adenosine 3',5'-bisphosphate (R02021, EC 1.8.4.8). Catalysed by phosphoadenosine phosphosulfate reductase: GXM_06707.
4) Sulfite <=> Hydrogen sulfide. Hydrogen sulfide + 6 Oxidized ferredoxin + 3 H2O <=> Sulfite + 6 Reduced ferredoxin + 6 H+ (R00859, EC 1.8.7.1). Catalysed by sulfite reductase (ferredoxin): GXM_05498.

UDP-Glc biosynthesis, Glc => UDP-Glc (module M00549, complete in this genome):
1) alpha-D-Glucose <=> alpha-D-Glucose 6-phosphate. Reaction R01786 (GXM_02538, GXM_00609, GXM_00944), as in step 1 of module M00001. Alternatively: Reaction R02189 (GXM_00256), as in step 1 of module M00001.
2) alpha-D-Glucose 6-phosphate <=> D-Glucose 1-phosphate. D-Glucose 1-phosphate <=> alpha-D-Glucose 6-phosphate (R00959, EC 5.4.2.2). Catalysed by phosphoglucomutase: GXM_08046.
3) D-Glucose 1-phosphate <=> UDP-glucose. UTP + D-Glucose 1-phosphate <=> Diphosphate + UDP-glucose (R00289, EC 2.7.7.9). Catalysed by UTP--glucose-1-phosphate uridylyltransferase: GXM_00656; UTP---glucose-1-phosphate uridylyltransferase: GXM_01527.

Glycine cleavage system (module M00621, complete in this genome):
1) Glycine + Lipoylprotein <=> [Protein]-S8-aminomethyldihydrolipoyllysine + CO2 (R03425, EC 1.4.4.2). Catalysed by glycine cleavage system P protein (glycine dehydrogenase): GXM_06340.
2) [Protein]-S8-aminomethyldihydrolipoyllysine + Tetrahydrofolate <=> Dihydrolipoylprotein + 5,10-Methylenetetrahydrofolate + Ammonia (R04125, EC 2.1.2.10). Catalysed by glycine cleavage system T protein (aminomethyltransferase): GXM_06342.
3) Dihydrolipoylprotein <=> Lipoylprotein. Dihydrolipoylprotein + NAD+ <=> Lipoylprotein + NADH + H+ (R03815, EC 1.8.1.4). Catalysed by dihydrolipoyl dehydrogenase: GXM_06728.
4) From the substrate of step 2: Glycine + Tetrahydrofolate <=> Ammonia + 5,10-Methylenetetrahydrofolate. Glycine + Tetrahydrofolate + NAD+ <=> 5,10-Methylenetetrahydrofolate + Ammonia + CO2 + NADH + H+ (R01221, EC 1.4.1.27). Catalysed by glycine cleavage system P protein (glycine dehydrogenase): GXM_06340; dihydrolipoyl dehydrogenase: GXM_06728; glycine cleavage system T protein (aminomethyltransferase): GXM_06342; glycine cleavage system H protein: GXM_06341.

Leucine biosynthesis, 2-oxoisovalerate => 2-oxoisocaproate (module M00432, complete in this genome):
1) 3-Methyl-2-oxobutanoic acid + Acetyl-CoA <=> alpha-Isopropylmalate. alpha-Isopropylmalate + CoA <=> Acetyl-CoA + 3-Methyl-2-oxobutanoic acid + H2O (R01213, EC 2.3.3.13). Catalysed by 2-isopropylmalate synthase: GXM_03401, GXM_05744, GXM_05814.
2) alpha-Isopropylmalate => (2R,3S)-3-Isopropylmalate. alpha-Isopropylmalate <=> 2-Isopropylmaleate + H2O (R03968, EC 4.2.1.33). Catalysed by 3-isopropylmalate/(R)-2-methylmalate dehydratase large subunit: GXM_01449; 3-isopropylmalate/(R)-2-methylmalate dehydratase small subunit: GXM_01448. Then: (2R,3S)-3-Isopropylmalate <=> 2-Isopropylmaleate + H2O (R04001, EC 4.2.1.33). Catalysed by 3-isopropylmalate/(R)-2-methylmalate dehydratase large subunit: GXM_01449; 3-isopropylmalate/(R)-2-methylmalate dehydratase small subunit: GXM_01448.
3) (2R,3S)-3-Isopropylmalate <=> 4-Methyl-2-oxopentanoate. (2R,3S)-3-Isopropylmalate + NAD+ <=> (2S)-2-Isopropyl-3-oxosuccinate + NADH + H+ (R04426, EC 1.1.1.85). Catalysed by 3-isopropylmalate dehydrogenase: GXM_04900. Then: 4-Methyl-2-oxopentanoate + CO2 <=> (2S)-2-Isopropyl-3-oxosuccinate (R01652). Non-enzymatic.

Fatty acid biosynthesis, initiation (module M00082, complete in this genome):
1) Acetyl-CoA <=> Malonyl-CoA. ATP + Acetyl-CoA + HCO3- <=> ADP + Orthophosphate + Malonyl-CoA (R00742, EC 6.4.1.2). Catalysed by acetyl-CoA carboxylase, biotin carboxylase subunit: GXM_01373; acetyl-CoA carboxylase carboxyl transferase subunit alpha: GXM_04005; acetyl-CoA carboxylase carboxyl transferase subunit beta: GXM_04895; acetyl-CoA carboxylase biotin carboxyl carrier protein: GXM_00765.
2) Malonyl-CoA <=> Malonyl-[acyl-carrier protein]. Malonyl-CoA + Acyl-carrier protein <=> CoA + Malonyl-[acyl-carrier protein] (R01626, EC 2.3.1.39). Catalysed by [acyl-carrier-protein] S-malonyltransferase: GXM_05660.
3) From the substrate of step 1: Acetyl-CoA <=> Acetyl-[acyl-carrier protein]. Reaction R01624. No gene is listed for this step.
4) Acetyl-[acyl-carrier protein] + Malonyl-[acyl-carrier protein] <=> Acetoacetyl-[acp]. Reaction R04355 (GXM_04450, GXM_04622), as in step 1 of module M00083.
Alternative to steps 3-4: Acetyl-CoA + Malonyl-[acyl-carrier protein] <=> Acetoacetyl-[acp]. Acetyl-CoA + Malonyl-[acyl-carrier protein] <=> Acetoacetyl-[acp] + CoA + CO2 (R10707, EC 2.3.1.180). Catalysed by 3-oxoacyl-[acyl-carrier-protein] synthase III: GXM_00632, GXM_00634, GXM_05661.

Pyruvate oxidation, pyruvate => acetyl-CoA (module M00307, complete in this genome):
1) Pyruvate + Thiamin diphosphate => 2-(alpha-Hydroxyethyl)thiamine diphosphate. Pyruvate + Thiamin diphosphate <=> 2-(alpha-Hydroxyethyl)thiamine diphosphate + CO2 (R00014, EC 1.2.4.1, 2.2.1.6). Catalysed by pyruvate dehydrogenase E1 component subunit alpha: GXM_06723; pyruvate dehydrogenase E1 component subunit beta: GXM_03018; acetolactate synthase I/II/III large subunit: GXM_01338, GXM_01839; acetolactate synthase I/III small subunit: GXM_03690.
2) 2-(alpha-Hydroxyethyl)thiamine diphosphate + Enzyme N6-(lipoyl)lysine <=> [Dihydrolipoyllysine-residue acetyltransferase] S-acetyldihydrolipoyllysine + Thiamin diphosphate (R03270, EC 1.2.4.1). Catalysed by pyruvate dehydrogenase E1 component subunit alpha: GXM_06723; pyruvate dehydrogenase E1 component subunit beta: GXM_03018.
3) [Dihydrolipoyllysine-residue acetyltransferase] S-acetyldihydrolipoyllysine => Acetyl-CoA + Enzyme N6-(dihydrolipoyl)lysine. Acetyl-CoA + Enzyme N6-(dihydrolipoyl)lysine <=> CoA + [Dihydrolipoyllysine-residue acetyltransferase] S-acetyldihydrolipoyllysine (R02569, EC 2.3.1.12). Catalysed by pyruvate dehydrogenase E2 component (dihydrolipoyllysine-residue acetyltransferase): GXM_03772.
Alternative to steps 1-3: Pyruvate <=> Acetyl-CoA. Pyruvate + CoA + NAD+ <=> Acetyl-CoA + CO2 + NADH + H+ (R00209, EC 1.2.1.104). Catalysed by pyruvate dehydrogenase E1 component subunit alpha: GXM_06723; pyruvate dehydrogenase E1 component subunit beta: GXM_03018; dihydrolipoyl dehydrogenase: GXM_06728; pyruvate dehydrogenase E2 component (dihydrolipoyllysine-residue acetyltransferase): GXM_03772. Alternatively: 2 Reduced ferredoxin + Acetyl-CoA + CO2 + 2 H+ <=> 2 Oxidized ferredoxin + Pyruvate + CoA (R01196, EC 1.2.7.1). Catalysed by pyruvate-ferredoxin/flavodoxin oxidoreductase: GXM_06660. Alternatively: Pyruvate + CoA + Oxidized flavodoxin <=> Acetyl-CoA + CO2 + Reduced flavodoxin (R10866, EC 1.2.8.1). Catalysed by pyruvate-ferredoxin/flavodoxin oxidoreductase: GXM_06660.
4) Enzyme N6-(dihydrolipoyl)lysine <=> Enzyme N6-(lipoyl)lysine. Enzyme N6-(dihydrolipoyl)lysine + NAD+ <=> Enzyme N6-(lipoyl)lysine + NADH + H+ (R07618, EC 1.8.1.4). Catalysed by dihydrolipoyl dehydrogenase: GXM_06728.

dTDP-L-Rha biosynthesis, Glc-1P => dTDP-L-Rha (module M00793, complete in this genome):
1) D-Glucose 1-phosphate <=> dTDP-glucose. dTTP + D-Glucose 1-phosphate <=> Diphosphate + dTDP-glucose (R02328, EC 2.7.7.24). Catalysed by glucose-1-phosphate thymidylyltransferase: GXM_02807.
2) dTDP-glucose <=> dTDP-4-oxo-6-deoxy-D-glucose. dTDP-glucose <=> dTDP-4-oxo-6-deoxy-D-glucose + H2O (R06513, EC 4.2.1.46). Catalysed by dTDP-glucose 4,6-dehydratase: GXM_05002.
3) dTDP-4-oxo-6-deoxy-D-glucose <=> dTDP-4-dehydro-beta-L-rhamnose (R06514, EC 5.1.3.13). Catalysed by dTDP-4-dehydrorhamnose 3,5-epimerase: GXM_02806, GXM_05300.
4) dTDP-4-dehydro-beta-L-rhamnose <=> dTDP-L-rhamnose. dTDP-L-rhamnose + NADP+ <=> dTDP-4-dehydro-beta-L-rhamnose + NADPH + H+ (R02777, EC 1.1.1.133). Catalysed by dTDP-4-dehydrorhamnose reductase: GXM_02805, GXM_06339, GXM_06635.

Glycogen biosynthesis, glucose-1P => glycogen/starch (module M00854, complete in this genome):
1) D-Glucose 1-phosphate <=> UDP-glucose. Reaction R00289 (GXM_00656, GXM_01527), as in step 3 of module M00549.
2) UDP-glucose <=> Amylose. Reaction R00292. No gene is listed for this step.
3) From the substrate of step 1: D-Glucose 1-phosphate <=> ADP-glucose. ATP + D-Glucose 1-phosphate <=> Diphosphate + ADP-glucose (R00948, EC 2.7.7.27). Catalysed by glucose-1-phosphate adenylyltransferase: GXM_00144.
4) ADP-glucose <=> Amylose. ADP-glucose + Amylose <=> ADP + Amylose (R02421, EC 2.4.1.21). Catalysed by starch synthase: GXM_02946.
5) Amylose <=> Starch (R02110, EC 2.4.1.18). Catalysed by 1,4-alpha-glucan branching enzyme: GXM_00262, GXM_02498, GXM_04390; 1,4-alpha-glucan branching enzyme: GXM_05614.

Lipoic acid biosynthesis, plants and bacteria, octanoyl-ACP => dihydrolipoyl-E2/H (module M00881, complete in this genome):
1) Octanoyl-[acp] <=> [Lipoyl-carrier protein E2]-N6-octanoyl-L-lysine. Octanoyl-[acp] + Lipoyl-carrier protein E2 <=> [Lipoyl-carrier protein E2]-N6-octanoyl-L-lysine + Acyl-carrier protein (R12427, EC 2.3.1.181). Catalysed by lipoyl(octanoyl) transferase: GXM_01700.
2) [Lipoyl-carrier protein E2]-N6-octanoyl-L-lysine <=> Enzyme N6-(dihydrolipoyl)lysine. [Lipoyl-carrier protein E2]-N6-octanoyl-L-lysine + [Fe-S] cluster scaffold protein carrying a [4Fe-4S]2+ cluster + 2 S-Adenosyl-L-methionine + 2 Reduced [2Fe-2S] ferredoxin + 8 H+ <=> Enzyme N6-(dihydrolipoyl)lysine + [Fe-S] cluster scaffold protein + 2 Hydrogen sulfide + 4 Fe2+ + 2 L-Methionine + 2 5'-Deoxyadenosine + 2 Oxidized [2Fe-2S] ferredoxin (R12423, EC 2.8.1.8). Catalysed by lipoyl synthase: GXM_02977, GXM_06435.
3) From the substrate of step 1: Octanoyl-[acp] <=> [Glycine cleavage system H]-N6-octanoyl-L-lysine. Octanoyl-[acp] + Glycine cleavage system H <=> [Glycine cleavage system H]-N6-octanoyl-L-lysine + Acyl-carrier protein (R12428, EC 2.3.1.181). Catalysed by lipoyl(octanoyl) transferase: GXM_01700.
4) [Glycine cleavage system H]-N6-octanoyl-L-lysine <=> Dihydrolipoylprotein. [Glycine cleavage system H]-N6-octanoyl-L-lysine + [Fe-S] cluster scaffold protein carrying a [4Fe-4S]2+ cluster + 2 S-Adenosyl-L-methionine + 2 Reduced [2Fe-2S] ferredoxin + 8 H+ <=> Dihydrolipoylprotein + [Fe-S] cluster scaffold protein + 2 Hydrogen sulfide + 4 Fe2+ + 2 L-Methionine + 2 5'-Deoxyadenosine + 2 Oxidized [2Fe-2S] ferredoxin (R12424, EC 2.8.1.8). Catalysed by lipoyl synthase: GXM_02977, GXM_06435.

Zeaxanthin biosynthesis, lycopene => beta-carotene => zeaxanthin (module M01045, complete in this genome):
1) Lycopene <=> gamma-Carotene (R05341, EC 5.5.1.19). Catalysed by lycopene cyclase CruA: GXM_05739; lycopene cyclase CruP: GXM_05898.
2) gamma-Carotene <=> beta-Carotene (R03824, EC 5.5.1.19). Catalysed by lycopene cyclase CruA: GXM_05739; lycopene cyclase CruP: GXM_05898.
3) beta-Carotene => beta-Cryptoxanthin. beta-Carotene + 2 Reduced ferredoxin + H+ + Oxygen <=> beta-Cryptoxanthin + 2 Oxidized ferredoxin + H2O (R07558, EC 1.14.13.-). Catalysed by beta-carotene hydroxylase: GXM_04939.
4) beta-Cryptoxanthin => Zeaxanthin. beta-Cryptoxanthin + 2 Reduced ferredoxin + H+ + Oxygen <=> Zeaxanthin + 2 Oxidized ferredoxin + H2O (R07559, EC 1.14.13.-). Catalysed by beta-carotene hydroxylase: GXM_04939.

C10-C20 isoprenoid biosynthesis, bacteria (module M00364, complete in this genome):
1) Dimethylallyl diphosphate + Isopentenyl diphosphate <=> Geranyl diphosphate. Dimethylallyl diphosphate + Isopentenyl diphosphate <=> Diphosphate + Geranyl diphosphate (R01658, EC 2.5.1.1). Catalysed by geranylgeranyl diphosphate synthase, type II: GXM_02090, GXM_09190.
2) Geranyl diphosphate + Isopentenyl diphosphate <=> trans,trans-Farnesyl diphosphate. Geranyl diphosphate + Isopentenyl diphosphate <=> Diphosphate + trans,trans-Farnesyl diphosphate (R02003, EC 2.5.1.10). Catalysed by geranylgeranyl diphosphate synthase, type II: GXM_02090, GXM_09190.
3) trans,trans-Farnesyl diphosphate + Isopentenyl diphosphate <=> Geranylgeranyl diphosphate. trans,trans-Farnesyl diphosphate + Isopentenyl diphosphate <=> Diphosphate + Geranylgeranyl diphosphate (R02061, EC 2.5.1.29). Catalysed by geranylgeranyl diphosphate synthase, type II: GXM_02090, GXM_09190.

Proline biosynthesis, glutamate => proline (module M00015, complete in this genome):
1) L-Glutamate <=> L-Glutamyl 5-phosphate. ATP + L-Glutamate <=> ADP + L-Glutamyl 5-phosphate (R00239, EC 2.7.2.11). Catalysed by glutamate 5-kinase: GXM_00947.
2) L-Glutamyl 5-phosphate <=> L-Glutamate 5-semialdehyde. L-Glutamate 5-semialdehyde + Orthophosphate + NADP+ <=> L-Glutamyl 5-phosphate + NADPH + H+ (R03313, EC 1.2.1.41). Catalysed by glutamate-5-semialdehyde dehydrogenase: GXM_01460, GXM_01798.
3) L-Glutamate 5-semialdehyde <=> (S)-1-Pyrroline-5-carboxylate. L-Glutamate 5-semialdehyde <=> (S)-1-Pyrroline-5-carboxylate + H2O (R03314). Non-enzymatic.
4) (S)-1-Pyrroline-5-carboxylate <=> L-Proline. L-Proline + NADP+ <=> (S)-1-Pyrroline-5-carboxylate + NADPH + H+ (R01251, EC 1.5.1.2). Catalysed by pyrroline-5-carboxylate reductase: GXM_03987.

Acylglycerol degradation (module M00098, complete in this genome):
1) Triacylglycerol <=> 1,2-Diacyl-sn-glycerol. Triacylglycerol + H2O <=> 1,2-Diacyl-sn-glycerol + Fatty acid (R02250, EC 3.1.1.3). Catalysed by triacylglycerol lipase: GXM_05504.
2) 1,2-Diacyl-sn-glycerol <=> 1-Acylglycerol. 1,2-Diacyl-sn-glycerol + H2O <=> 1-Acylglycerol + Fatty acid (R02687, EC 3.1.1.3). Catalysed by triacylglycerol lipase: GXM_05504.
3) 1-Acylglycerol <=> Glycerol. 1-Acylglycerol + H2O <=> Glycerol + Fatty acid (R01351, EC 3.1.1.23). Catalysed by acylglycerol lipase: GXM_04802.

Sulfoquinovosyldiacylglycerol (SQDG) biosynthesis, glucose-1P => SQDG (module M01048, complete in this genome):
1) D-Glucose 1-phosphate <=> UDP-glucose. Reaction R00289 (GXM_00656, GXM_01527), as in step 3 of module M00549.
2) UDP-glucose <=> UDP-6-sulfoquinovose. UDP-glucose + Sulfite <=> UDP-6-sulfoquinovose + H2O (R05775, EC 3.13.1.1). Catalysed by UDP-sulfoquinovose synthase: GXM_06372.
3) UDP-6-sulfoquinovose + 1,2-Diacyl-sn-glycerol <=> Sulfoquinovosyldiacylglycerol. UDP-6-sulfoquinovose + 1,2-Diacyl-sn-glycerol <=> Sulfoquinovosyldiacylglycerol + UDP (R06867). Catalysed by sulfoquinovosyltransferase: GXM_06370.

GDP-Man biosynthesis, Fru-6P => GDP-Man (module M01000, complete in this genome):
1) D-Fructose 6-phosphate <=> D-Mannose 6-phosphate. D-Mannose 6-phosphate <=> D-Fructose 6-phosphate (R00772, EC 5.3.1.8). Catalysed by mannose-6-phosphate isomerase: GXM_00037, GXM_02874, GXM_03061.
2) D-Mannose 6-phosphate <=> D-Mannose 1-phosphate (R01818, EC 5.4.2.8). Catalysed by mannose-1-phosphate guanylyltransferase / phosphomannomutase: GXM_01240.
3) D-Mannose 1-phosphate <=> GDP-mannose. GTP + D-Mannose 1-phosphate <=> Diphosphate + GDP-mannose (R00885, EC 2.7.7.13). Catalysed by mannose-1-phosphate guanylyltransferase: GXM_01527; mannose-1-phosphate guanylyltransferase: GXM_01085; mannose-1-phosphate guanylyltransferase / phosphomannomutase: GXM_01240.

GDP-D-Rha biosynthesis, GDP-Man => GDP-D-Rha (module M01018, complete in this genome):
1) GDP-mannose <=> GDP-4-dehydro-6-deoxy-D-mannose. GDP-mannose <=> GDP-4-dehydro-6-deoxy-D-mannose + H2O (R00888, EC 4.2.1.47). Catalysed by GDPmannose 4,6-dehydratase: GXM_00966, GXM_04554.
2) GDP-4-dehydro-6-deoxy-D-mannose <=> GDP-6-deoxy-D-mannose. GDP-6-deoxy-D-mannose + NAD+ <=> GDP-4-dehydro-6-deoxy-D-mannose + NADH + H+ (R03397, EC 1.1.1.281). Catalysed by GDP-4-dehydro-6-deoxy-D-mannose reductase: GXM_02821. Alternatively: GDP-6-deoxy-D-mannose + NADP+ <=> GDP-4-dehydro-6-deoxy-D-mannose + NADPH + H+ (R03399, EC 1.1.1.281). Catalysed by GDP-4-dehydro-6-deoxy-D-mannose reductase: GXM_02821.

Cysteine biosynthesis, serine => cysteine (module M00021, complete in this genome):
1) L-Serine <=> O-Acetyl-L-serine. L-Serine + Acetyl-CoA <=> O-Acetyl-L-serine + CoA (R00586, EC 2.3.1.30). Catalysed by serine O-acetyltransferase: GXM_00409, GXM_00593, GXM_00783, GXM_03566.
2) O-Acetyl-L-serine + Hydrogen sulfide <=> L-Cysteine. O-Acetyl-L-serine + Hydrogen sulfide <=> L-Cysteine + Acetate (R00897, EC 2.5.1.47). Catalysed by cysteine synthase: GXM_00921, GXM_02170, GXM_02790, GXM_03568.

Assimilatory nitrate reduction, nitrate => ammonia (module M00531, complete in this genome):
1) Nitrate <=> Nitrite. Nitrite + H2O + 2 Oxidized ferredoxin <=> Nitrate + 2 Reduced ferredoxin (R00791, EC 1.7.7.2). Catalysed by ferredoxin-nitrate reductase: GXM_06318.
2) Nitrite <=> Ammonia. Ammonia + 2 H2O + 6 Oxidized ferredoxin <=> Nitrite + 6 Reduced ferredoxin + 6 H+ (R00790, EC 1.7.7.1). Catalysed by ferredoxin-nitrite reductase: GXM_05954, GXM_06315.

UDP-Gal biosynthesis, Gal => UDP-Gal (module M00554, complete in this genome):
1) alpha-D-Galactose <=> alpha-D-Galactose 1-phosphate. ATP + alpha-D-Galactose <=> ADP + alpha-D-Galactose 1-phosphate (R01092, EC 2.7.1.6). Catalysed by galactokinase: GXM_06648.
2) alpha-D-Galactose 1-phosphate <=> UDP-alpha-D-galactose. UDP-glucose + alpha-D-Galactose 1-phosphate <=> D-Glucose 1-phosphate + UDP-alpha-D-galactose (R00955, EC 2.7.7.12). Catalysed by UDPglucose--hexose-1-phosphate uridylyltransferase: GXM_06644.

CAM (Crassulacean acid metabolism), dark (module M00168, complete in this genome):
1) Phosphoenolpyruvate + CO2 <=> Oxaloacetate. Orthophosphate + Oxaloacetate <=> H2O + Phosphoenolpyruvate + CO2 (R00345, EC 4.1.1.31). Catalysed by phosphoenolpyruvate carboxylase: GXM_05344.
2) Oxaloacetate <=> (S)-Malate. (S)-Malate + NAD+ <=> Oxaloacetate + NADH + H+ (R00342, EC 1.1.1.37). Catalysed by malate dehydrogenase: GXM_03135.
